Cardiolipin Biosynthesis CL(i-16:0/a-17:0/20:0/24:0) (PW375014)

Organism: Homo sapiens
Category: Metabolic

Reactions among these elements
1. Dihydroxyacetone phosphate + NADH => Glycerol 3-phosphate + NAD; catalyst: Glycerol-3-phosphate dehydrogenase [NAD(+)], cytoplasmic (GPD1)

Proteins
Glycerol-3-phosphate dehydrogenase [NAD(+)], cytoplasmic (GPD1, P21695); 1-Acyl-sn-glycerol-3-phosphate acyltransferase epsilon (AGPAT5, Q9NUQ2); Phosphatidate cytidylyltransferase 2 (CDS2, O95674); CDP-diacylglycerol--glycerol-3-phosphate 3-phosphatidyltransferase, mitochondrial (PGS1, Q32NB8); Phosphatidylglycerophosphatase and protein-tyrosine phosphatase 1 (PTPMT1, Q8WUK0); Cardiolipin synthase (CRLS1, Q9UJA2); Glycerol-3-phosphate acyltransferase

Genes in the diagram
GPAM

Metabolites
Anteisoheptadecanoyl-CoA; CDP-DG(20:0/24:0); CDP-DG(i-16:0/a-17:0); Coenzyme A; Cytidine monophosphate; Cytidine triphosphate; Dihydroxyacetone phosphate; Glycerol 3-phosphate; Hydrogen Ion; Isohexadecanoyl-CoA; NAD; NADH; PG(16:0/16:0); Phosphate; Pyrophosphate; Water

Description
Cardiolipin (CL) is an important component of the inner mitochondrial membrane where it constitutes about 20% of the total lipid composition. It is essential for the optimal function of numerous enzymes that are involved in mitochondrial energy metabolism (Wikipedia). Cardiolipin biosynthesis occurs mainly in the mitochondria, but there also exists an alternative synthesis route for CDP-diacylglycerol that takes place in the endoplasmic reticulum. This second route may supplement this pathway. All membrane-localized enzymes are coloured dark green in the image. First, dihydroxyacetone phosphate (or glycerone phosphate) from glycolysis is used by the cytosolic enzyme glycerol-3-phosphate dehydrogenase [NAD(+)] to synthesize sn-glycerol 3-phosphate. Second, the mitochondrial outer membrane enzyme glycerol-3-phosphate acyltransferase esterifies an acyl-group to the sn-1 position of sn-glycerol 3-phosphate to form 1-acyl-sn-glycerol 3-phosphate (lysophosphatidic acid or LPA). Third, the enzyme 1-acyl-sn-glycerol-3-phosphate acyltransferase converts LPA into phosphatidic acid (PA or 1,2-diacyl-sn-glycerol 3-phosphate) by esterifying an acyl-group to the sn-2 position of the glycerol backbone. PA is then transferred to the inner mitochondrial membrane to continue cardiolipin synthesis. Fourth, magnesium-dependent phosphatidate cytidylyltransferase catalyzes the conversion of PA into CDP-diacylglycerol. Fifth, CDP-diacylglycerol--glycerol-3-phosphate 3-phosphatidyltransferase synthesizes phosphatidylglycerophosphate (PGP). Sixth, phosphatidylglycerophosphatase and protein-tyrosine phosphatase dephosphorylates PGP to form phosphatidylglycerol (PG). Last, cardiolipin synthase catalyzes the synthesis of cardiolipin by transferring a phosphatidyl group from a second CDP-diacylglycerol to PG. It requires a divalent metal cation cofactor.

References
PMID 16678169, PMID 21173190, PMID 22409430, PMID 18238778, PMID 16460752